One subsystem of EMBL GEMs Paludibacter propionicigenes WB4, a genome-scale metabolic model of Paludibacter propionicigenes WB4: 6 reactions and 4 genes.
The model file names no subsystems; reactions are grouped by the subsystem or pathway that their identifiers have in BiGG, VMH, KEGG or MetaCyc, so a group may be only a fragment of its pathway.

- L-Lysine + O2 => CO2 + H+ + H2O + 5-Aminopentanamide in the cytosol. Lysine oxygenase (EC 1.13.12.2), no gene assigned.
- H2O + 5-Aminopentanamide => 5-Aminopentanoate + Ammonia in the cytosol. APENTAMAH (EC 3.5.1.30), encoded by WP_013443730.1.
- 2-Oxoglutarate + 5-Aminopentanoate <=> L-Glutamate + 5-Oxopentanoate in the cytosol. 5-aminopentanoate:2-oxoglutarate aminotransferase (EC 2.6.1.48), encoded by WP_013443758.1.
- H2O + NAD+ + 5-Oxopentanoate => 2 H+ + NADH + Glutarate in the cytosol. Glutarate-semialdehyde:NAD+ oxidoreductase (EC 1.2.1.20), encoded by WP_013445217.1.
- ATP + CoA + Glutarate => ADP + Phosphate + Glutaryl-CoA in the cytosol. Glutaryl-CoA synthetase (EC 6.2.1.6), encoded by WP_013444930.1.
- FAD + H+ + Glutaryl-CoA => Crotonoyl-CoA + CO2 + FADH2 in the cytosol. Glutaryl-CoA dehydrogenase (citosol) (EC 1.3.99.7), no gene assigned.

Genes: WP_013443730.1, WP_013443758.1, WP_013444930.1, WP_013445217.1

Subsystem: Lysine metabolism